De Novo Triacylglycerol Biosynthesis TG(18:2(9Z,12Z)/22:0/22:5(7Z,10Z,13Z,16Z,19Z)) (SMP0075571, PW076587)

Organism: Bos taurus
Category: Metabolic
Propagated by homology from PW025063

Description
A triglyceride (TG, triacylglycerol, TAG, or triacylglyceride) is an ester derived from glycerol and three fatty acids. Triglycerides are the main constituents of body fat in humans and other animals, as well as vegetable fat. They are also present in the blood to enable the bidirectional transference of adipose fat and blood glucose from the liver, and are a major component of human skin oils (Wikipedia). De novo biosynthesis of triglycerides is also known as the phosphatidic acid pathway, and it is mainly associated with the liver and adipose tissue. All membrane-localized enzymes are coloured dark green in the image. First, dihydroxyacetone phosphate (or glycerone phosphate) from glycolysis is used by the cytosolic enzyme glycerol-3-phosphate dehydrogenase [NAD(+)] to synthesize sn-glycerol 3-phosphate. Second, the mitochondrial outer membrane enzyme glycerol-3-phosphate acyltransferase esterifies an acyl-group to the sn-1 position of sn-glycerol 3-phosphate to form 1-acyl-sn-glycerol 3-phosphate (lysophosphatidic acid or LPA). The next three steps are localized to the endoplasmic reticulum membrane. The enzyme 1-acyl-sn-glycerol-3-phosphate acyltransferase converts LPA into phosphatidic acid (1,2-diacyl-sn-glycerol 3-phosphate) by esterifying an acyl-group to the sn-2 position of the glycerol backbone. Next, magnesium-dependent phosphatidate phosphatase catalyzes the conversion of phosphatidic acid into diacylglycerol. Last, the enzyme diacylglycerol O-acyltransferase synthesizes triacylglycerol from diacylglycerol and a fatty acyl-CoA.

Steps
1. NADH + Dihydroxyacetone phosphate + Hydrogen Ion => NAD + Glycerol 3-phosphate; enzyme: Glycerol-3-phosphate dehydrogenase [NAD(+)], cytoplasmic (GPD1)
2. Linoleoyl-CoA + Glycerol 3-phosphate => Coenzyme A + LPA(18:2(9Z,12Z)/0:0); enzyme: Dihydroxyacetone phosphate acyltransferase (GNPAT)
3. Transport: LPA(18:2(9Z,12Z)/0:0) [Mitochondrial Outer Membrane] => LPA(18:2(9Z,12Z)/0:0) [Endoplasmic Reticulum Membrane]
4. LPA(18:2(9Z,12Z)/0:0) + Docosanoyl-CoA => Coenzyme A + PA(18:2(9Z,12Z)/22:0); enzyme: 1-acyl-sn-glycerol-3-phosphate acyltransferase alpha (AGPAT1)
5. Water + PA(18:2(9Z,12Z)/22:0) => DG(18:2(9Z,12Z)/22:0/0:0) + Phosphate; enzyme: Lipin 1 (LPIN1)
6. DG(18:2(9Z,12Z)/22:0/0:0) + Clupanodonoyl-CoA => Coenzyme A + TG(18:2(9Z,12Z)/22:0/22:5(7Z,10Z,13Z,16Z,19Z)); enzyme: Diacylglycerol O-acyltransferase 1 (DGAT1)

Linked pathways
Glycolysis via Dihydroxyacetone phosphate

Proteins
Glycerol-3-phosphate dehydrogenase [NAD(+)], cytoplasmic (GPD1, Q5EA88); Dihydroxyacetone phosphate acyltransferase (GNPAT, A4IF87); Lipin 1 (LPIN1, E1BPE8); Diacylglycerol O-acyltransferase 1 (DGAT1, Q8MK44); 1-acyl-sn-glycerol-3-phosphate acyltransferase alpha (AGPAT1, Q95JH2)

Metabolites
Clupanodonoyl-CoA; Coenzyme A; DG(18:2(9Z,12Z)/22:0/0:0); Dihydroxyacetone phosphate; Docosanoyl-CoA; Glycerol 3-phosphate; Hydrogen Ion; LPA(18:2(9Z,12Z)/0:0); Linoleoyl-CoA; NAD; NADH; PA(18:2(9Z,12Z)/22:0); Phosphate; TG(18:2(9Z,12Z)/22:0/22:5(7Z,10Z,13Z,16Z,19Z)); Water

References
PMID 8944226